# Citrate Lyase Activation (SMP0487987)

Organism: Fusobacterium periodonticum 2_1_31
Category: Metabolite Pathway / Metabolic
Propagated by homology from SMP0002087

## Summary
The citrate lyase activation starts with a 3-dephospho-CoA reacting with ATP and a hydrogen ion through a triphosphoribosyl-dephospho-CoA synthase resulting in a adenine and a 2'-(5'-triphospho-alpha-D-ribosyl)-3'-dephospho-CoA. The latter compound in turn reacts with with a citrate lyase acyl-carrier protein through a apo-citrate lyase phosphoribosyl-dephospho-CoA transferase resulting in the release of a pyrophosphate and a hydrogen ion and a holo citrate lyase acyl-carrier protein.This protein complex can either react with a hydrogen ion and a acetate resulting in the release of a water and an acetyl-holo citrate lyase acyl-carrier protein. The holo acyl-carrier protein creacts with an ATP and an acetate through a citrate lyase synthase resulting in the release of an AMP, a pyrophosphate and an acetyl-holo citrate lyase acyl-ccarrier protein. The holo citrate lyase acyl-carrier protein can also interact with an S-acetyl phosphopantethiene resulting in the release of a 4-phosphopantethiene and an acetyl-holo citrate lyase acyl-carrier protein.